Biosynthesis of ansamycins in Niastella koreensis (strain DSM 17620 / KACC 11465 / GR20-10)
Subsystem of Path2Models BMID000000140932, a genome-scale metabolic model of Niastella koreensis (strain DSM 17620 / KACC 11465 / GR20-10). It holds 1 reaction and 7 genes.
The model assigns no subsystems; reactions are grouped by the KEGG pathway of their KEGG reaction, so a group may be only a fragment of its pathway. Arrows are two-way because the pipeline did not curate directions.

reaction | equation | compartment | EC | gene rule | PMID
sedoheptulose-7-phosphate:D-glyceraldehyde-3-phosphate glycolaldehydetransferase | sedoheptulose 7-phosphate(2-) + 1-deoxy-1-imino-D-erythrose 4-phosphate <=> 3-amino-3-deoxy-D-fructose 6-phosphate + D-ribose 5-phosphate | intracellular | 2.2.1.-, 2.2.1.1 | Niako_0064 or Niako_0065 or Niako_2499 or Niako_5558 or Niako_5559 or Niako_5708 or Niako_6883 | -